Terpenoid backbone biosynthesis in Enterococcus faecium E2620
Subsystem of AGORA2 Enterococcus faecium E2620, a genome-scale metabolic model of Enterococcus faecium E2620, version 2.01. It holds 12 reactions and 5 genes.

reaction | equation | compartment | EC | gene rule | PMID
DXPS: 1-deoxy-D-xylulose 5-phosphate synthase | Glyceraldehyde 3-phosphate + H+ + Pyruvate -> CO2 + 1-deoxy-D-xylulose 5-phosphate | cytosol | 4.1.3.37 | 1138921.3.962.peg | -
DXPRIi: 1-deoxy-D-xylulose reductoisomerase | 1-deoxy-D-xylulose 5-phosphate + H+ + NADPH -> 2-C-methyl-D-erythritol 4-phosphate + NADP+ | cytosol | 1.1.1.267 | - | -
MEPCT: 2-C-methyl-D-erythritol 4-phosphate cytidylyltransferase | 2-C-methyl-D-erythritol 4-phosphate + CTP + H+ -> 4-(cytidine 5-diphospho)-2-C-methyl-D-erythritol + Diphosphate | cytosol | 2.7.7.60 | OKI_RS08565 | -
CDPMEK: 4-(cytidine 5-diphospho)-2-C-methyl-D-erythritol kinase | 4-(cytidine 5-diphospho)-2-C-methyl-D-erythritol + ATP -> 2-phospho-4-(cytidine 5-diphospho)-2-C-methyl-D-erythritol + ADP + H+ | cytosol | 2.7.1.148 | OKI_RS18350 | -
MECDPS: 2-C-methyl-D-erythritol 2,4-cyclodiphosphate synthase | 2-phospho-4-(cytidine 5-diphospho)-2-C-methyl-D-erythritol -> 2-C-methyl-D-erythritol 2,4-cyclodiphosphate + CMP | cytosol | 4.6.1.12 | - | -
MECDPDH2: 2C-methyl-D-erythritol 2,4 cyclodiphosphate dehydratase | 2-C-methyl-D-erythritol 2,4-cyclodiphosphate + NADH -> 1-hydroxy-2-methyl-2-(E)-butenyl 4-diphosphate + H2O + NAD+ | cytosol | 1.17.7.1 | - | -
DMPPS: 1-hydroxy-2-methyl-2-(E)-butenyl 4-diphosphate reductase (dmpp) | 1-hydroxy-2-methyl-2-(E)-butenyl 4-diphosphate + H+ + NADH -> Dimethylallyl diphosphate + H2O + NAD+ | cytosol | 1.17.1.2 | - | -
GGTT: geranylgeranyltranstransferase | 2-trans,6-trans,10-trans-geranylgeranyl diphosphate(3-) + Isopentenyl diphosphate -> all-trans-Pentaprenyl diphosphate + Diphosphate | cytosol | 2.5.1.81 | OKI_RS17900 or OKI_RS17895 | -
PPTT: trans-pentaprenyltranstransferase | Isopentenyl diphosphate + all-trans-Pentaprenyl diphosphate -> all-trans-Hexaprenyl diphosphate + Diphosphate | cytosol | 2.5.1.90 | OKI_RS17900 or OKI_RS17895 | -
HEXTT: trans-hexaprenyltranstransferase | all-trans-Hexaprenyl diphosphate + Isopentenyl diphosphate -> all-trans-Heptaprenyl diphosphate + Diphosphate | cytosol | 2.5.1.30 | OKI_RS17895 and OKI_RS17900 | -
HETT: all-trans-Heptaprenyltransferase | all-trans-Heptaprenyl diphosphate + Isopentenyl diphosphate -> all-trans-Octaprenyl diphosphate + Diphosphate | cytosol | 2.5.1.90 | - | -
PREN: prenyl transferase | Farnesyl diphosphate + 4 Isopentenyl diphosphate -> all-trans-Heptaprenyl diphosphate + 4 Diphosphate | cytosol | 2.5.1.30 | - | -

Genes: OKI_RS18350, 1138921.3.962.peg, OKI_RS17900, OKI_RS17895, OKI_RS08565